One subsystem of KBase model GCF_000012545.1, a genome-scale metabolic model of Methanosphaera stadtmanae DSM 3091: 3 reactions and 2 genes.
The model file names no subsystems; reactions are grouped by the subsystem or pathway that their identifiers have in BiGG, VMH, KEGG or MetaCyc, so a group may be only a fragment of its pathway.

reaction | equation | compartment | EC | gene rule | PMID
thiazole phosphate synthesis | ATP + L-Tyrosine + L-Cysteine + 1-deoxy-D-xylulose5-phosphate => H2O + CO2 + PPi + AMP + L-Alanine + 2 H+ + 4-Methyl-5--2-phosphoethyl-thiazole + 4-Hydroxy-benzylalcohol | cytosol | - | MSP_RS04960 | -
Cobalt-precorrin-2 C(20)-methyltransferase | S-Adenosyl-L-methionine + 2 H+ + Cobalt-precorrin 2 <=> S-Adenosyl-homocysteine + Cobalt-precorrin 3 | cytosol | 2.1.1.151 | cobI | -
S-adenosylmethione:2-demethylmenaquinone methyltransferase | S-Adenosyl-L-methionine + 2-Demethylmenaquinone 8 => S-Adenosyl-homocysteine + H+ + Menaquinone 8 | cytosol | - | - | -

Genes: MSP_RS04960, cobI

Subsystem: Cofactor and Prosthetic Group Biosynthesis